ethylene biosynthesis V (engineered) in an organism or community that the file does not name
Subsystem of output_orthofinder_from_sf301 (PaulineGHG/aucomana), a genome-scale metabolic model of an organism or community that the file does not name. It holds 7 reactions and 7 genes.

1. enolase (2PGADEHYDRAT-RXN)
   2-phospho-D-glycerate <=> H2O + phosphoenolpyruvate  (cytosol)
   Genes: c3344

2. phosphoenolpyruvate carboxylase (PEPCARBOX-RXN)
   phosphoenolpyruvate + hydrogencarbonate => phosphate + oxaloacetate  (cytosol)
   Genes: c4915

3. citrate synthase (CITSYN-RXN)
   acetyl-CoA + H2O + oxaloacetate => citrate + coenzyme A + H+  (cytosol)
   Genes: c0796

4. aconitate hydrase B (ACONITATEDEHYDR-RXN)
   citrate <=> cis-aconitate + H2O  (cytosol)
   Genes: (c0147) or (c1745)

5. cis-aconitate hydratase (ACONITATEHYDR-RXN)
   cis-aconitate + H2O <=> D-threo-isocitrate  (cytosol)
   Genes: (c0147) or (c1745)

6. isocitrate dehydrogenase (ISOCITDEH-RXN)
   D-threo-isocitrate + NADP+ <=> 2-oxoglutarate + CO2 + NADPH  (cytosol)
   Genes: c1517

7. putative 2,3-bisphosphoglycerate-independent phosphoglycerate mutase (3PGAREARR-RXN)
   2-phospho-D-glycerate <=> 3-phospho-D-glycerate  (cytosol)
   Genes: c4438

Genes: c3344, c4438, c0147, c1745, c0796, c1517, c4915